B_clarus (behzadk/ParaGEM): Galactose metabolism
Organism: an organism or community that the file does not name
4 reactions and 2 genes.
The model file names no subsystems; reactions are grouped by the subsystem or pathway that their identifiers have in BiGG, VMH, KEGG or MetaCyc, so a group may be only a fragment of its pathway.

1. Galactose 1 phosphate uridylyltransferase, EC 2.7.7.64
   Alpha-D-Galactose 1-phosphate + H+ + UTP <=> Diphosphate + UDPgalactose  (cytosol)

2. Raffinose galactohydrolase, EC 3.2.1.22
   H2O + Raffinose => D-Galactose + Sucrose  (cytosol)
   Genes: EGF50682_1

3. Beta-glucuronidase (tryptophanyl)
   H2O + Tryptophanyl-beta-D-glucuronide => D-Glucuronate + H+ + L-Tryptophan  (cytosol)
   Genes: EGF51412_1

4. Glucuronosyltransferase (tryptophanyl)
   L-Tryptophan + UDP-D-glucuronate <=> UDP + Tryptophanyl-beta-D-glucuronide  (cytosol)